De Novo Triacylglycerol Biosynthesis TG(22:1(13Z)/20:5(5Z,8Z,11Z,14Z,17Z)/20:4(8Z,11Z,14Z,17Z)) (SMP0023745, PW024620)

Organism: Homo sapiens
Category: Metabolic

Description
A triglyceride (TG, triacylglycerol, TAG, or triacylglyceride) is an ester derived from glycerol and three fatty acids. Triglycerides are the main constituents of body fat in humans and other animals, as well as vegetable fat. They are also present in the blood to enable the bidirectional transference of adipose fat and blood glucose from the liver, and are a major component of human skin oils. (Wikipedia) De novo biosynthesis of triglycerides is also known as the phosphatidic acid pathway, and it is mainly associated with the liver and adipose tissue. All membrane-localized enzymes are coloured dark green in the image. First, dihydroxyacetone phosphate (or glycerone phosphate) from glycolysis is used by the cytosolic enzyme glycerol-3-phosphate dehydrogenase [NAD(+)] to synthesize sn-glycerol 3-phosphate. Second, the mitochondrial outer membrane enzyme glycerol-3-phosphate acyltransferase esterifies an acyl-group to the sn-1 position of sn-glycerol 3-phosphate to form 1-acyl-sn-glycerol 3-phosphate (lysophosphatidic acid or LPA). The next three steps are localized to the endoplasmic reticulum membrane. The enzyme 1-acyl-sn-glycerol-3-phosphate acyltransferase converts LPA into phosphatidic acid (1,2-diacyl-sn-glycerol 3-phosphate) by esterifying an acyl-group to the sn-2 position of the glycerol backbone. Next, magnesium-dependent phosphatidate phosphatase catalyzes the conversion of phosphatidic acid into diacylglycerol. Last, the enzyme diacylglycerol O-acyltransferase synthesizes triacylglycerol from diacylglycerol and a fatty acyl-CoA.

Proteins
Glycerol-3-phosphate acyltransferase 1, mitochondrial (GPAM, Q9HCL2); Glycerol-3-phosphate dehydrogenase [NAD(+)], cytoplasmic (GPD1, P21695); 1-acyl-sn-glycerol-3-phosphate acyltransferase alpha (AGPAT1, Q99943); Diacylglycerol O-acyltransferase 1 (DGAT1, O75907); Phosphatidate phosphatase LPIN1 (LPIN1, Q14693)

Metabolites
Coenzyme A; DG(22:1(13Z)/20:5(5Z,8Z,11Z,14Z,17Z)/0:0); Dihydroxyacetone phosphate; Eicosapentaenoyl-CoA; Eicosatetraenoyl-CoA; Erucoyl-CoA; Glycerol 3-phosphate; Hydrogen Ion; LPA(22:1(13Z)/0:0); NAD; NADH; PA(22:1(13Z)/20:5(5Z,8Z,11Z,14Z,17Z)); Phosphate; TG(22:1(13Z)/20:5(5Z,8Z,11Z,14Z,17Z)/20:4(8Z,11Z,14Z,17Z)); Water

Reactions and transport
1. NADH + Dihydroxyacetone phosphate + Hydrogen Ion => NAD + Glycerol 3-phosphate; catalysed by Glycerol-3-phosphate dehydrogenase [NAD(+)], cytoplasmic (GPD1)
2. Glycerol 3-phosphate + Erucoyl-CoA => Coenzyme A + LPA(22:1(13Z)/0:0); catalysed by Glycerol-3-phosphate acyltransferase 1, mitochondrial (GPAM)
3. LPA(22:1(13Z)/0:0) + Eicosapentaenoyl-CoA => Coenzyme A + PA(22:1(13Z)/20:5(5Z,8Z,11Z,14Z,17Z)); catalysed by 1-acyl-sn-glycerol-3-phosphate acyltransferase alpha (AGPAT1)
4. PA(22:1(13Z)/20:5(5Z,8Z,11Z,14Z,17Z)) + Water => DG(22:1(13Z)/20:5(5Z,8Z,11Z,14Z,17Z)/0:0) + Phosphate; catalysed by Phosphatidate phosphatase LPIN1 (LPIN1)
5. DG(22:1(13Z)/20:5(5Z,8Z,11Z,14Z,17Z)/0:0) + Eicosatetraenoyl-CoA => Coenzyme A + TG(22:1(13Z)/20:5(5Z,8Z,11Z,14Z,17Z)/20:4(8Z,11Z,14Z,17Z)); catalysed by Diacylglycerol O-acyltransferase 1 (DGAT1)

Linked pathways
Glycolysis via Dihydroxyacetone phosphate

References
PMID 18238778, PMID 21873652, PMID 16214399, PMID 8944226, PMID 24549054, PMID 7772607, PMID 14702039, PMID 17974005